459 (emmaatlls/git_repository_emma): Nitrogen metabolism
Organism: an organism or community that the file does not name
16 reactions and 16 genes.
The model file names no subsystems; reactions are grouped by the subsystem or pathway that their identifiers have in BiGG, VMH, KEGG or MetaCyc, so a group may be only a fragment of its pathway.

1. Agmatine deaminase (AGMDA), EC 3.5.3.12
   Agmatine + H2O → N-Carbamoylputrescine + Ammonium  (cytosol)

2. N-carbamoylputrescine amidohydrolase (CBPAH)
   N-Carbamoylputrescine + 2 H2O + H+ → Bicarbonate + Ammonium + Putrescine  (cytosol)
   Genes: FOINLA_02817

3. Cyanate aminohydrolase (CYNTAH), EC 4.2.1.104
   Cyanate + 3 H+ + Bicarbonate → 2 CO2 + Ammonium  (cytosol)

4. Urea carboxylase (UREASE), EC 6.3.4.6
   ATP + Bicarbonate + Urea ⇌ ADP + Allophanate + H+ + Phosphate  (cytosol)
   Genes: FOINLA_05775

5. Allophanate hydrolase (ALPHNH), EC 3.5.1.54
   Allophanate + H2O + 3 H+ → 2 CO2 + 2 Ammonium  (cytosol)
   Genes: FOINLA_05774 and FOINLA_05775

6. Allantoinase (ALLTN), EC 3.5.2.5
   Allantoin + H2O → Allantoate + H+  (cytosol)
   Genes: FOINLA_00196 or FOINLA_05175 or FOINLA_05407 or FOINLA_06393

7. Carboxylic acid dissociation (H2CO3D)
   CO2 + H2O ⇌ Carbonic acid  (cytosol)
   Genes: FOINLA_02540

8. Nitrate reductase (Ubiquinol-8) (NO3R1bpp)
   Nitrate [periplasm] + Ubiquinol-8 [cytosol] → H2O [periplasm] + Nitrite [periplasm] + Ubiquinone-8 [cytosol]
   Genes: (FOINLA_06219 and FOINLA_06220 and FOINLA_06221) or (FOINLA_04738 and FOINLA_06219 and FOINLA_06220 and FOINLA_06221)

9. Nitrate reductase (Menaquinol-8) (periplasm) (NO3R2bpp), EC 1.7.99.4
   Menaquinol 8 [cytosol] + Nitrate [periplasm] → H2O [periplasm] + Menaquinone 8 [cytosol] + Nitrite [periplasm]
   Genes: FOINLA_06219 and FOINLA_06220 and FOINLA_06221

10. Nitric oxide dioxygenase (NODOx), EC 1.14.12.17
   NADH + 2 Nitric oxide + 2 O2 → H+ + NAD+ + 2 Nitrate  (cytosol)
   Genes: FOINLA_01551

11. Nitric oxide dioxygenase (NODOy), EC 1.14.12.17
   NADPH + 2 Nitric oxide + 2 O2 → H+ + NADP+ + 2 Nitrate  (cytosol)
   Genes: FOINLA_01551

12. Nitric Oxide reductase (cytochrome b) periplasmic (NORZpp)
   Menaquinol 8 [cytosol] + 2 Nitric oxide [periplasm] → H2O [periplasm] + Menaquinone 8 [cytosol] + Nitrous oxide [periplasm]
   Genes: FOINLA_00278

13. Nitrite Reductase (NADPH) (NTRIR2y), EC 1.7.1.4
   5 H+ + 3 NADPH + Nitrite → 2 H2O + 3 NADP+ + Ammonium  (cytosol)
   Genes: FOINLA_00242

14. Nitrite reductase (NADH) (NTRIRx)
   4 H+ + 3 NADH + Nitrite → H2O + 3 NAD+ + Ammonium hydroxide  (cytosol)
   Genes: FOINLA_00242

15. Nitrite reductase (NADPH) (NTRIRy), EC 1.7.1.4
   4 H+ + 3 NADPH + Nitrite → H2O + 3 NADP+ + Ammonium hydroxide  (cytosol)
   Genes: FOINLA_00242

16. Ureidoglycolate hydrolase (UGLYCH), EC 3.5.1.116, 3.5.3.19
   H2O + 2 H+ + (-)-Ureidoglycolate → CO2 + Glyoxylate + 2 Ammonium  (cytosol)
   Genes: FOINLA_05404